# O-Antigen nucleotide sugar biosynthesis - Brucella melitensis M5-90
KEGG pathway bmg00541
Organism: Brucella melitensis M5-90 (Prokaryotes > Bacteria > Alphaproteobacteria > Brucella)
Derived from the reference map by orthology, which does not show that the pathway is active here.
Class: Metabolism > Glycan biosynthesis and metabolism

## GDP-D-Rha4NFormyl biosynthesis, GDP-Man => GDP-D-Rha4N => GDP-D-Rha4NFormyl (module M01034, complete in this genome)
1) GDP-mannose => GDP-4-dehydro-6-deoxy-D-mannose. GDP-mannose <=> GDP-4-dehydro-6-deoxy-D-mannose + H2O (R00888, EC 4.2.1.47). Catalysed by GDPmannose 4,6-dehydratase: BM590_A0538, BM590_B0390.
2) GDP-4-dehydro-6-deoxy-D-mannose => GDP-4-amino-4,6-dideoxy-alpha-D-mannose. GDP-4-amino-4,6-dideoxy-alpha-D-mannose + 2-Oxoglutarate <=> GDP-4-dehydro-6-deoxy-D-mannose + L-Glutamate (R10460, EC 2.6.1.102). Catalysed by perosamine synthetase: BM590_A0537.
3) GDP-4-amino-4,6-dideoxy-alpha-D-mannose => GDP-N-formyl-alpha-D-perosamine. 10-Formyltetrahydrofolate + GDP-4-amino-4,6-dideoxy-alpha-D-mannose <=> Tetrahydrofolate + GDP-N-formyl-alpha-D-perosamine (R12790, EC 2.1.2.14). Catalysed by GDP-perosamine N-formyltransferase: BM590_A0536.

## CMP-KDO biosynthesis, ribulose-5P => CMP-KDO (module M00063, partly present)
1) D-Ribulose 5-phosphate <=> D-Arabinose 5-phosphate. D-Arabinose 5-phosphate <=> D-Ribulose 5-phosphate (R01530, EC 5.3.1.13). Catalysed by arabinose-5-phosphate isomerase: BM590_B0075.
2) D-Arabinose 5-phosphate => 3-Deoxy-D-manno-octulosonate 8-phosphate. 3-Deoxy-D-manno-octulosonate 8-phosphate + Orthophosphate <=> Phosphoenolpyruvate + D-Arabinose 5-phosphate + H2O (R03254, EC 2.5.1.55). Catalysed by 2-dehydro-3-deoxyphosphooctonate aldolase (KDO 8-P synthase): BM590_A1132.
3) 3-Deoxy-D-manno-octulosonate 8-phosphate => 3-Deoxy-D-manno-octulosonate. Reaction R03350. No gene is listed for this step.
4) 3-Deoxy-D-manno-octulosonate => CMP-3-deoxy-D-manno-octulosonate. CTP + 3-Deoxy-D-manno-octulosonate <=> Diphosphate + CMP-3-deoxy-D-manno-octulosonate (R03351, EC 2.7.7.38). Catalysed by 3-deoxy-manno-octulosonate cytidylyltransferase (CMP-KDO synthetase): BM590_A0038.

## Further reactions
* UDP-glucose => UDP-glucuronate. UDP-glucose + H2O + 2 NAD+ <=> UDP-glucuronate + 2 NADH + 2 H+ (R00286, EC 1.1.1.22). Catalysed by UDPglucose 6-dehydrogenase: BM590_B0515.
* N-Acetyl-D-mannosamine => N-Acetyl-D-mannosamine 6-phosphate. ATP + N-Acetyl-D-mannosamine <=> ADP + N-Acetyl-D-mannosamine 6-phosphate (R02705, EC 2.7.1.60). Catalysed by N-acetylmannosamine-6-phosphate 2-epimerase / N-acetylmannosamine kinase: BM590_B0380.
* D-Glucose 1-phosphate <=> CDP-glucose. CTP + D-Glucose 1-phosphate <=> Diphosphate + CDP-glucose (R00956, EC 2.7.7.33). Catalysed by glucose-1-phosphate cytidylyltransferase: BM590_B0413.
* UDP-2-acetamido-2-deoxy-alpha-D-ribo-hex-3-uluronate => UDP-2-acetamido-3-amino-2,3-dideoxy-alpha-D-glucuronate. UDP-2-acetamido-2-deoxy-alpha-D-ribo-hex-3-uluronate + L-Glutamate <=> UDP-2-acetamido-3-amino-2,3-dideoxy-alpha-D-glucuronate + 2-Oxoglutarate (R10141, EC 2.6.1.98). Catalysed by UDP-2-acetamido-2-deoxy-ribo-hexuluronate aminotransferase: BM590_A1591.
* dTDP-4-oxo-6-deoxy-D-glucose <=> dTDP-4-dehydro-beta-L-rhamnose (R06514, EC 5.1.3.13). Catalysed by dTDP-4-dehydrorhamnose 3,5-epimerase: BM590_B0411.
* GDP-4-dehydro-6-deoxy-D-mannose => GDP-L-fucose. GDP-L-fucose + NADP+ <=> GDP-4-dehydro-6-deoxy-D-mannose + NADPH + H+ (R05692, EC 1.1.1.271). Catalysed by GDP-L-fucose synthase: BM590_B0389.
* D-Mannose 1-phosphate <=> GDP-mannose. GTP + D-Mannose 1-phosphate <=> Diphosphate + GDP-mannose (R00885, EC 2.7.7.13). Catalysed by mannose-1-phosphate guanylyltransferase: BM590_A0550; mannose-1-phosphate guanylyltransferase / mannose-6-phosphate isomerase: BM590_B0336.
* D-Glucose 1-phosphate <=> UDP-glucose. UTP + D-Glucose 1-phosphate <=> Diphosphate + UDP-glucose (R00289, EC 2.7.7.9). Catalysed by UTP--glucose-1-phosphate uridylyltransferase: galU (BM590_B0073).
* N-Acetyl-alpha-D-glucosamine 1-phosphate => UDP-N-acetyl-alpha-D-glucosamine. UTP + N-Acetyl-alpha-D-glucosamine 1-phosphate <=> Diphosphate + UDP-N-acetyl-alpha-D-glucosamine (R00416, EC 2.7.7.23). Catalysed by bifunctional UDP-N-acetylglucosamine pyrophosphorylase / glucosamine-1-phosphate N-acetyltransferase: BM590_B0555.

## Modules complete in this genome
* GDP-L-Fuc biosynthesis, GDP-Man => GDP-L-Fuc (M01016)
* GDP-D-Rha4NFormyl biosynthesis, GDP-Man => GDP-D-Rha4N => GDP-D-Rha4NFormyl (M01034)
* GDP-D-Rha4N biosynthesis, Fru-6P => GDP-D-Rha4N (M01006)
